Glycerophospholipid metabolism in Streptococcus sp SK140 (part 2 of 2)
Subsystem of AGORA2 Streptococcus sp SK140, a genome-scale metabolic model of Streptococcus sp SK140, version 2.01. It holds 157 reactions and 13 genes.

77. CDP-diacylglycerol synthetase (n-C14:1), EC 2.7.7.41
   CTP + H+ + 1,2-ditetradec-7-enoyl-sn-glycerol 3-phosphate -> CDP-1,2-ditetradec-7-enoylglycerol + Diphosphate  (cytosol)
   Genes: HMPREF1116_RS02650
   MetaNetX MNXR68649

78. Phosphatidylglycerol synthase (n-C14:1), EC 2.7.8.5
   CDP-1,2-ditetradec-7-enoylglycerol + Glycerol 3-phosphate -> CMP + H+ + Phosphatidylglycerophosphate (ditetradec-7-enoyl, n-C14:1)  (cytosol)
   Genes: HMPREF1116_RS06700
   MetaNetX MNXR69694

79. phosphatidylglycerol phosphate phosphatase (n-C14:1), EC 3.1.3.27
   H2O + Phosphatidylglycerophosphate (ditetradec-7-enoyl, n-C14:1) -> Phosphatidylglycerol (ditetradec-7-enoyl, n-C14:1) + phosphate  (cytosol)
   Genes: HMPREF1116_RS02560
   MetaNetX MNXR94244

80. diacylglycerol kinase (n-C16:0), EC 2.7.1.107
   1,2-Diacyl-sn-glycerol (dihexadecanoyl, n-C16:0) + ATP -> ADP + H+ + 1,2-dihexadecanoyl-sn-glycerol 3-phosphate  (cytosol)
   Genes: HMPREF1116_RS11530
   MetaNetX MNXR82117

81. diacylglycerol kinase (n-C16:1), EC 2.7.1.107
   1,2-Diacyl-sn-glycerol (dihexadec-9-enoyl, n-C16:1) + ATP -> ADP + H+ + 1,2-dihexadec-9-enoyl-sn-glycerol 3-phosphate  (cytosol)
   Genes: HMPREF1116_RS11530
   MetaNetX MNXR94182

82. CDP-diacylglycerol synthetase (n-C16:1), EC 2.7.7.41
   CTP + H+ + 1,2-dihexadec-9-enoyl-sn-glycerol 3-phosphate -> CDP-1,2-dihexadec-9-enoylglycerol + Diphosphate  (cytosol)
   Genes: HMPREF1116_RS02650
   MetaNetX MNXR68652

83. Phosphatidylglycerol synthase (n-C16:1), EC 2.7.8.5
   CDP-1,2-dihexadec-9-enoylglycerol + Glycerol 3-phosphate -> CMP + H+ + Phosphatidylglycerophosphate (dihexadec-9-enoyl, n-C16:1)  (cytosol)
   Genes: HMPREF1116_RS06700
   MetaNetX MNXR69697

84. phosphatidylglycerol phosphate phosphatase (n-C16:1), EC 3.1.3.27
   H2O + Phosphatidylglycerophosphate (dihexadec-9-enoyl, n-C16:1) -> Phosphatidylglycerol (dihexadec-9-enoyl, n-C16:1) + phosphate  (cytosol)
   Genes: HMPREF1116_RS02560
   MetaNetX MNXR69685

85. diacylglycerol kinase (n-C18:0), EC 2.7.1.107
   1,2-Diacyl-sn-glycerol (dioctadecanoyl, n-C18:0) + ATP -> ADP + H+ + 1,2-dioctadecanoyl-sn-glycerol 3-phosphate  (cytosol)
   Genes: HMPREF1116_RS11530
   MetaNetX MNXR94183

86. diacylglycerol kinase (n-C18:1), EC 2.7.1.107
   1,2-Diacyl-sn-glycerol (dioctadec-11-enoyl, n-C18:1) + ATP -> ADP + H+ + 1,2-dioctadec-11-enoyl-sn-glycerol 3-phosphate  (cytosol)
   Genes: HMPREF1116_RS11530
   MetaNetX MNXR94184

87. CDP-diacylglycerol synthetase (n-C18:1), EC 2.7.7.41
   CTP + H+ + 1,2-dioctadec-11-enoyl-sn-glycerol 3-phosphate -> CDP-1,2-dioctadec-11-enoylglycerol + Diphosphate  (cytosol)
   Genes: HMPREF1116_RS02650
   MetaNetX MNXR68654

88. Phosphatidylglycerol synthase (n-C18:1), EC 2.7.8.5
   CDP-1,2-dioctadec-11-enoylglycerol + Glycerol 3-phosphate -> CMP + H+ + Phosphatidylglycerophosphate (dioctadec-11-enoyl, n-C18:1)  (cytosol)
   Genes: HMPREF1116_RS06700
   MetaNetX MNXR69699

89. phosphatidylglycerol phosphate phosphatase (n-C18:1), EC 3.1.3.27
   H2O + Phosphatidylglycerophosphate (dioctadec-11-enoyl, n-C18:1) -> Phosphatidylglycerol (dioctadec-11-enoyl, n-C18:1) + phosphate  (cytosol)
   Genes: HMPREF1116_RS02560
   MetaNetX MNXR69687

90. Glycerophosphodiester Phosphodiesterase (Glycerophosphocholine), EC 3.1.4.2, 3.1.4.46
   sn-Glycero-3-phosphocholine + H2O -> Choline + Glycerol 3-phosphate + H+  (cytosol)
   Genes: HMPREF1116_RS11245
   Rhea 16064; KEGG R01030; MetaNetX MNXR100410

91. glycerol-3-phosphate acyltransferase (C12:0), EC 2.3.1.15
   Dodecanoyl-ACP (n-C12:0ACP) + Glycerol 3-phosphate -> 1-acyl-sn-glycerol 3-phosphate(2-) + acyl carrier protein  (cytosol)
   Genes: HMPREF1116_RS04495 and HMPREF1116_RS09400
   MetaNetX MNXR55513

92. 1-tetradecanoyl-sn-glycerol 3-phosphate O-acyltransferase (n-C12:0), EC 2.3.1.51
   1-acyl-sn-glycerol 3-phosphate(2-) + Dodecanoyl-ACP (n-C12:0ACP) -> acyl carrier protein + 1,2-didodecanoyl-sn-glycerol 3-phosphate  (cytosol)
   Genes: HMPREF1116_RS10735
   MetaNetX MNXR68311

93. Lysophospholipase L1 (2-acylglycerophosphotidate, n-C12:0), EC 3.1.1.5
   1-acyl-sn-glycerol 3-phosphate(2-) + H2O -> laurate + Glycerol 3-phosphate + H+  (cytosol)
   Genes: HMPREF1116_RS07710
   MetaNetX MNXR3269

94. glycerol-3-phosphate acyltransferase (C14:0), EC 2.3.1.15
   Glycerol 3-phosphate + Myristoyl-ACP (n-C14:0ACP) -> 1-tetradecanoyl-sn-glycerol 3-phosphate + acyl carrier protein  (cytosol)
   Genes: HMPREF1116_RS04495 and HMPREF1116_RS09400
   MetaNetX MNXR69065

95. 1-tetradecanoyl-sn-glycerol 3-phosphate O-acyltransferase (n-C14:0), EC 2.3.1.51
   1-tetradecanoyl-sn-glycerol 3-phosphate + Myristoyl-ACP (n-C14:0ACP) -> acyl carrier protein + 1,2-ditetradecanoyl-sn-glycerol 3-phosphate  (cytosol)
   Genes: HMPREF1116_RS10735
   MetaNetX MNXR81582

96. Lysophospholipase L1 (2-acylglycerophosphotidate, n-C14:0), EC 3.1.1.5
   1-tetradecanoyl-sn-glycerol 3-phosphate + H2O -> Glycerol 3-phosphate + H+ + tetradecanoate (n-C14:0)  (cytosol)
   Genes: HMPREF1116_RS07710
   MetaNetX MNXR3270

97. glycerol-3-phosphate acyltransferase (C14:1), EC 2.3.1.15
   Glycerol 3-phosphate + cis-tetradec-7-enoyl-[acyl-carrier protein] (n-C14:1) -> 1-tetradec-7-enoyl-sn-glycerol 3-phosphate + acyl carrier protein  (cytosol)
   Genes: HMPREF1116_RS04495 and HMPREF1116_RS09400
   MetaNetX MNXR69066

98. 1-tetradec-7-enoyl-sn-glycerol 3-phosphate O-acyltransferase (n-C14:1), EC 2.3.1.51
   1-tetradec-7-enoyl-sn-glycerol 3-phosphate + cis-tetradec-7-enoyl-[acyl-carrier protein] (n-C14:1) -> acyl carrier protein + 1,2-ditetradec-7-enoyl-sn-glycerol 3-phosphate  (cytosol)
   Genes: HMPREF1116_RS10735
   MetaNetX MNXR68313

99. Lysophospholipase L1 (2-acylglycerophosphotidate, n-C14:1), EC 3.1.1.5
   1-tetradec-7-enoyl-sn-glycerol 3-phosphate + H2O -> Glycerol 3-phosphate + H+ + tetradecenoate (n-C14:1)  (cytosol)
   Genes: HMPREF1116_RS07710
   MetaNetX MNXR69333

100. glycerol-3-phosphate acyltransferase (C16:0), EC 2.3.1.15
   Glycerol 3-phosphate + Palmitoyl-ACP (n-C16:0ACP) -> 1-hexadecanoyl-sn-glycerol 3-phosphate + acyl carrier protein  (cytosol)
   Genes: HMPREF1116_RS09400 and HMPREF1116_RS04495
   MetaNetX MNXR69067

101. 1-hexadecanoyl-sn-glycerol 3-phosphate O-acyltransferase (n-C16:0), EC 2.3.1.51
   1-hexadecanoyl-sn-glycerol 3-phosphate + Palmitoyl-ACP (n-C16:0ACP) -> acyl carrier protein + 1,2-dihexadecanoyl-sn-glycerol 3-phosphate  (cytosol)
   Genes: HMPREF1116_RS10735
   MetaNetX MNXR81583

102. Lysophospholipase L1 (2-acylglycerophosphotidate, n-C16:0), EC 3.1.1.5
   1-hexadecanoyl-sn-glycerol 3-phosphate + H2O -> Glycerol 3-phosphate + H+ + Hexadecanoate (n-C16:0)  (cytosol)
   Genes: HMPREF1116_RS07710
   MetaNetX MNXR69334

103. glycerol-3-phosphate acyltransferase (C16:1), EC 2.3.1.15
   Glycerol 3-phosphate + cis-hexadec-9-enoyl-[acyl-carrier protein] (n-C16:1) -> 1-hexadec-9-enoyl-sn-glycerol 3-phosphate + acyl carrier protein  (cytosol)
   Genes: HMPREF1116_RS09400 and HMPREF1116_RS04495
   MetaNetX MNXR82925

104. 1-hexadec-7-enoyl-sn-glycerol 3-phosphate O-acyltransferase (n-C16:1), EC 2.3.1.51
   1-hexadec-9-enoyl-sn-glycerol 3-phosphate + cis-hexadec-9-enoyl-[acyl-carrier protein] (n-C16:1) -> acyl carrier protein + 1,2-dihexadec-9-enoyl-sn-glycerol 3-phosphate  (cytosol)
   Genes: HMPREF1116_RS10735
   MetaNetX MNXR81585

105. Lysophospholipase L1 (2-acylglycerophosphotidate, n-C16:1), EC 3.1.1.5
   1-hexadec-9-enoyl-sn-glycerol 3-phosphate + H2O -> Glycerol 3-phosphate + H+ + Hexadecenoate (n-C16:1)  (cytosol)
   Genes: HMPREF1116_RS07710
   MetaNetX MNXR80380

106. glycerol-3-phosphate acyltransferase (C18:0), EC 2.3.1.15
   Glycerol 3-phosphate + Octadecanoyl-ACP (n-C18:0ACP) -> 1-octadecanoyl-sn-glycerol 3-phosphate + acyl carrier protein  (cytosol)
   Genes: HMPREF1116_RS04495 and HMPREF1116_RS09400
   MetaNetX MNXR82926

107. 1-octadecanoyl-sn-glycerol 3-phosphate O-acyltransferase (n-C18:0), EC 2.3.1.51
   1-octadecanoyl-sn-glycerol 3-phosphate + Octadecanoyl-ACP (n-C18:0ACP) -> acyl carrier protein + 1,2-dioctadecanoyl-sn-glycerol 3-phosphate  (cytosol)
   Genes: HMPREF1116_RS10735
   MetaNetX MNXR81586

108. Lysophospholipase L1 (2-acylglycerophosphotidate, n-C18:0), EC 3.1.1.5
   1-octadecanoyl-sn-glycerol 3-phosphate + H2O -> Glycerol 3-phosphate + H+ + octadecanoate (n-C18:0)  (cytosol)
   Genes: HMPREF1116_RS07710
   MetaNetX MNXR69336

109. glycerol-3-phosphate acyltransferase (C18:1), EC 2.3.1.15
   Glycerol 3-phosphate + cis-octadec-11-enoyl-[acyl-carrier protein] (n-C18:1) -> 1-octadec-11-enoyl-sn-glycerol 3-phosphate + acyl carrier protein  (cytosol)
   Genes: HMPREF1116_RS04495 and HMPREF1116_RS09400
   MetaNetX MNXR82928

110. 1-octadec-7-enoyl-sn-glycerol 3-phosphate O-acyltransferase (n-C18:1), EC 2.3.1.51
   1-octadec-11-enoyl-sn-glycerol 3-phosphate + cis-octadec-11-enoyl-[acyl-carrier protein] (n-C18:1) -> acyl carrier protein + 1,2-dioctadec-11-enoyl-sn-glycerol 3-phosphate  (cytosol)
   Genes: HMPREF1116_RS10735
   MetaNetX MNXR81588

111. Lysophospholipase L1 (2-acylglycerophosphotidate, n-C18:1), EC 3.1.1.5
   1-octadec-11-enoyl-sn-glycerol 3-phosphate + H2O -> Glycerol 3-phosphate + H+ + octadecenoate (n-C18:1)  (cytosol)
   Genes: HMPREF1116_RS07710
   MetaNetX MNXR69337

112. glycerol-3-phosphate cytidylyltransferase, EC 2.7.7.39
   CTP + Glycerol 3-phosphate + H+ -> CDPglycerol + Diphosphate  (cytosol)
   MetaNetX MNXR99874

113. Glycerol-3-Phosphate Dehydrogenase (NAD), EC 1.1.1.94
   Glycerol 3-phosphate + NAD+ <-> Dihydroxyacetone phosphate + H+ + NADH  (cytosol)
   Genes: HMPREF1116_RS02705
   MetaNetX MNXR2438

114. glycerol-3-phosphate dehydrogenase (NADP), EC 1.1.1.94
   Glycerol 3-phosphate + NADP+ -> Dihydroxyacetone phosphate + H+ + NADPH  (cytosol)
   Genes: HMPREF1116_RS02705
   Rhea 11099; KEGG R00844; MetaNetX MNXR99877

115. anteisoheptadecanoyl-Diacylglycerol kinase, EC 2.7.1.107
   1,2-Dianteisoheptadecanoyl-sn-glycerol + ATP -> ADP + H+ + 1,2-dianteisoheptadecanoyl-sn-glycerol 3-phosphate (14-methyl-hexadecanoyl, anteiso-C17)  (cytosol)
   Genes: HMPREF1116_RS11530
   MetaNetX MNXR28711

116. anteisopentadecanoyl-Diacylglycerol kinase, EC 2.7.1.107
   1,2-Dianteisopentadecanoyl-sn-glycerol + ATP -> ADP + H+ + 1,2-dianteisopentadecanoyl-sn-glycerol 3-phosphate (12-methyl-tetradecanoyl, anteiso-C15)  (cytosol)
   Genes: HMPREF1116_RS11530
   MetaNetX MNXR28714

117. isoheptadecanoyl-Diacylglycerol kinase, EC 2.7.1.107
   1,2-Diisoheptadecanoyl-sn-glycerol + ATP -> ADP + H+ + 1,2-diisoheptadecanoyl-sn-glycerol 3-phosphate (15-methyl-hexadecanoyl, iso-C17)  (cytosol)
   Genes: HMPREF1116_RS11530
   MetaNetX MNXR28710

118. isohexadecanoyl-Diacylglycerol kinase, EC 2.7.1.107
   1,2-Diisohexadecanoyl-sn-glycerol + ATP -> ADP + H+ + 1,2-diisohexadecanoyl-sn-glycerol 3-phosphate (14-methyl-pentadecanoyl, iso-C16)  (cytosol)
   Genes: HMPREF1116_RS11530
   MetaNetX MNXR28715

119. isopentadecanoyl-Diacylglycerol kinase, EC 2.7.1.107
   1,2-Diisopentadecanoyl-sn-glycerol + ATP -> ADP + H+ + 1,2-diisopentadecanoyl-sn-glycerol 3-phosphate (13-methyl-tetradecanoyl, iso-C15)  (cytosol)
   Genes: HMPREF1116_RS11530
   MetaNetX MNXR28713

120. isotetradecanoyl-Diacylglycerol kinase, EC 2.7.1.107
   1,2-Diisotetradecanoyl-sn-glycerol + ATP -> ADP + H+ + 1,2-diisotetradecanoyl-sn-glycerol 3-phosphate (12-methyl-tridecanoyl, iso-C14)  (cytosol)
   Genes: HMPREF1116_RS11530
   MetaNetX MNXR28712

121. Lysophospholipase L1 (2-acylglycerophosphoethanolamine, n-C12:0), EC 3.1.1.5
   1-Acyl-sn-glycero-3-phosphoethanolamine (n-C12:0) + H2O -> laurate + sn-Glycero-3-phosphoethanolamine + H+  (cytosol)
   Genes: HMPREF1116_RS07710
   MetaNetX MNXR94194

122. Glycerophosphodiester phosphodiesterase (Glycerophosphoethanolamine), EC 3.1.4.46
   sn-Glycero-3-phosphoethanolamine + H2O -> Ethanolamine + Glycerol 3-phosphate + H+  (cytosol)
   Genes: HMPREF1116_RS11245
   MetaNetX MNXR2803

123. Lysophospholipase L1 (2-acylglycerophosphoethanolamine, n-C14:0), EC 3.1.1.5
   1-Acyl-sn-glycero-3-phosphoethanolamine (n-C14:0) + H2O -> sn-Glycero-3-phosphoethanolamine + H+ + tetradecanoate (n-C14:0)  (cytosol)
   Genes: HMPREF1116_RS07710
   MetaNetX MNXR3277

124. Lysophospholipase L1 (2-acylglycerophosphoethanolamine, n-C14:1), EC 3.1.1.5
   1-Acyl-sn-glycero-3-phosphoethanolamine (n-C14:1) + H2O -> sn-Glycero-3-phosphoethanolamine + H+ + tetradecenoate (n-C14:1)  (cytosol)
   Genes: HMPREF1116_RS07710
   MetaNetX MNXR94195

125. Lysophospholipase L1 (2-acylglycerophosphoethanolamine, n-C16:0), EC 3.1.1.5
   1-Acyl-sn-glycero-3-phosphoethanolamine (n-C16:0) + H2O -> sn-Glycero-3-phosphoethanolamine + H+ + Hexadecanoate (n-C16:0)  (cytosol)
   Genes: HMPREF1116_RS07710
   MetaNetX MNXR3279

126. Lysophospholipase L1 (2-acylglycerophosphoethanolamine, n-C16:1), EC 3.1.1.5
   1-Acyl-sn-glycero-3-phosphoethanolamine (n-C16:1) + H2O -> sn-Glycero-3-phosphoethanolamine + H+ + Hexadecenoate (n-C16:1)  (cytosol)
   Genes: HMPREF1116_RS07710
   MetaNetX MNXR94196

127. Lysophospholipase L1 (2-acylglycerophosphoethanolamine, n-C18:0), EC 3.1.1.5
   1-Acyl-sn-glycero-3-phosphoethanolamine (n-C18:0) + H2O -> sn-Glycero-3-phosphoethanolamine + H+ + octadecanoate (n-C18:0)  (cytosol)
   Genes: HMPREF1116_RS07710
   MetaNetX MNXR80382

128. Lysophospholipase L1 (2-acylglycerophosphoethanolamine, n-C18:1), EC 3.1.1.5
   1-Acyl-sn-glycero-3-phosphoethanolamine (n-C18:1) + H2O -> sn-Glycero-3-phosphoethanolamine + H+ + octadecenoate (n-C18:1)  (cytosol)
   Genes: HMPREF1116_RS07710
   MetaNetX MNXR80383

129. Lysophospholipase L1 (2-acylglycerophosphoglycerol, n-C12:0), EC 3.1.1.5
   1-Acyl-sn-glycero-3-phosphoglycerol (n-C12:0) + H2O -> laurate + Glycerophosphoglycerol + H+  (cytosol)
   Genes: HMPREF1116_RS07710
   MetaNetX MNXR94197

130. Glycerophosphodiester phosphodiesterase (Glycerophosphoglycerol), EC 3.1.4.46
   Glycerophosphoglycerol + H2O -> Glycerol 3-phosphate + Glycerol + H+  (cytosol)
   Genes: HMPREF1116_RS11245
   MetaNetX MNXR69183

131. Lysophospholipase L1 (2-acylglycerophosphoglycerol, n-C14:0), EC 3.1.1.5
   1-Acyl-sn-glycero-3-phosphoglycerol (n-C14:0) + H2O -> Glycerophosphoglycerol + H+ + tetradecanoate (n-C14:0)  (cytosol)
   Genes: HMPREF1116_RS07710
   MetaNetX MNXR94198

132. Lysophospholipase L1 (2-acylglycerophosphoglycerol, n-C14:1), EC 3.1.1.5
   1-Acyl-sn-glycero-3-phosphoglycerol (n-C14:1) + H2O -> Glycerophosphoglycerol + H+ + tetradecenoate (n-C14:1)  (cytosol)
   Genes: HMPREF1116_RS07710
   MetaNetX MNXR94199

133. Lysophospholipase L1 (2-acylglycerophosphoglycerol, n-C16:0), EC 3.1.1.5
   1-Acyl-sn-glycero-3-phosphoglycerol (n-C16:0) + H2O -> Glycerophosphoglycerol + H+ + Hexadecanoate (n-C16:0)  (cytosol)
   Genes: HMPREF1116_RS07710
   MetaNetX MNXR94200

134. Lysophospholipase L1 (2-acylglycerophosphoglycerol, n-C16:1), EC 3.1.1.5
   1-Acyl-sn-glycero-3-phosphoglycerol (n-C16:1) + H2O -> Glycerophosphoglycerol + H+ + Hexadecenoate (n-C16:1)  (cytosol)
   Genes: HMPREF1116_RS07710
   MetaNetX MNXR94201

135. Lysophospholipase L1 (2-acylglycerophosphoglycerol, n-C18:0), EC 3.1.1.5
   1-Acyl-sn-glycero-3-phosphoglycerol (n-C18:0) + H2O -> Glycerophosphoglycerol + H+ + octadecanoate (n-C18:0)  (cytosol)
   Genes: HMPREF1116_RS07710
   MetaNetX MNXR94202

136. Lysophospholipase L1 (2-acylglycerophosphoglycerol, n-C18:1), EC 3.1.1.5
   1-Acyl-sn-glycero-3-phosphoglycerol (n-C18:1) + H2O -> Glycerophosphoglycerol + H+ + octadecenoate (n-C18:1)  (cytosol)
   Genes: HMPREF1116_RS07710
   MetaNetX MNXR69346

137. Lysophospholipase L2 (2-acylglycerophosphotidate, n-C12:0), EC 3.1.1.5
   2-dodecanoyl-sn-glycerol 3-phosphate + H2O -> laurate + Glycerol 3-phosphate + 2 H+  (cytosol)
   Genes: HMPREF1116_RS07710
   MetaNetX MNXR69347

138. Lysophospholipase L2 (2-acylglycerophosphotidate, n-C14:0), EC 3.1.1.5
   2-tetradecanoyl-sn-glycerol 3-phosphate + H2O -> Glycerol 3-phosphate + 2 H+ + tetradecanoate (n-C14:0)  (cytosol)
   Genes: HMPREF1116_RS07710
   MetaNetX MNXR69348

139. Lysophospholipase L2 (2-acylglycerophosphotidate, n-C14:1), EC 3.1.1.5
   2-tetradec-7-enoyl-sn-glycerol 3-phosphate + H2O -> Glycerol 3-phosphate + 2 H+ + tetradecenoate (n-C14:1)  (cytosol)
   Genes: HMPREF1116_RS07710
   MetaNetX MNXR69349

140. Lysophospholipase L2 (2-acylglycerophosphotidate, n-C16:0), EC 3.1.1.5
   2-hexadecanoyl-sn-glycerol 3-phosphate + H2O -> Glycerol 3-phosphate + 2 H+ + Hexadecanoate (n-C16:0)  (cytosol)
   Genes: HMPREF1116_RS07710
   MetaNetX MNXR83224

141. Lysophospholipase L2 (2-acylglycerophosphotidate, n-C16:1), EC 3.1.1.5
   2-hexadec-9-enoyl-sn-glycerol 3-phosphate + H2O -> Glycerol 3-phosphate + 2 H+ + Hexadecenoate (n-C16:1)  (cytosol)
   Genes: HMPREF1116_RS07710
   MetaNetX MNXR80385

142. Lysophospholipase L2 (2-acylglycerophosphotidate, n-C18:0), EC 3.1.1.5
   2-octadecanoyl-sn-glycerol 3-phosphate + H2O -> Glycerol 3-phosphate + 2 H+ + octadecanoate (n-C18:0)  (cytosol)
   Genes: HMPREF1116_RS07710
   MetaNetX MNXR83225

143. Lysophospholipase L2 (2-acylglycerophosphotidate, n-C18:1), EC 3.1.1.5
   2-octadec-11-enoyl-sn-glycerol 3-phosphate + H2O -> Glycerol 3-phosphate + 2 H+ + octadecenoate (n-C18:1)  (cytosol)
   Genes: HMPREF1116_RS07710
   MetaNetX MNXR69352

144. Lysophospholipase L2 (2-acylglycerophosphoethanolamine, n-C12:0), EC 3.1.1.5
   2-Acyl-sn-glycero-3-phosphoethanolamine (n-C12:0) + H2O -> laurate + sn-Glycero-3-phosphoethanolamine + H+  (cytosol)
   Genes: HMPREF1116_RS07710
   MetaNetX MNXR94217

145. Lysophospholipase L2 (2-acylglycerophosphoethanolamine, n-C14:0), EC 3.1.1.5
   2-Acyl-sn-glycero-3-phosphoethanolamine (n-C14:0) + H2O -> sn-Glycero-3-phosphoethanolamine + H+ + tetradecanoate (n-C14:0)  (cytosol)
   Genes: HMPREF1116_RS07710
   MetaNetX MNXR3312

146. Lysophospholipase L2 (2-acylglycerophosphoethanolamine, n-C14:1), EC 3.1.1.5
   2-Acyl-sn-glycero-3-phosphoethanolamine (n-C14:1) + H2O -> sn-Glycero-3-phosphoethanolamine + H+ + tetradecenoate (n-C14:1)  (cytosol)
   Genes: HMPREF1116_RS07710
   MetaNetX MNXR94218

147. Lysophospholipase L2 (2-acylglycerophosphoethanolamine, n-C16:0), EC 3.1.1.5
   2-Acyl-sn-glycero-3-phosphoethanolamine (n-C16:0) + H2O -> sn-Glycero-3-phosphoethanolamine + H+ + Hexadecanoate (n-C16:0)  (cytosol)
   Genes: HMPREF1116_RS07710
   MetaNetX MNXR69370

148. Lysophospholipase L2 (2-acylglycerophosphoethanolamine, n-C16:1), EC 3.1.1.5
   2-Acyl-sn-glycero-3-phosphoethanolamine (n-C16:1) + H2O -> sn-Glycero-3-phosphoethanolamine + H+ + Hexadecenoate (n-C16:1)  (cytosol)
   Genes: HMPREF1116_RS07710
   MetaNetX MNXR94219

149. Lysophospholipase L2 (2-acylglycerophosphoethanolamine, n-C18:0), EC 3.1.1.5
   2-Acyl-sn-glycero-3-phosphoethanolamine (n-C18:0) + H2O -> sn-Glycero-3-phosphoethanolamine + H+ + octadecanoate (n-C18:0)  (cytosol)
   Genes: HMPREF1116_RS07710
   MetaNetX MNXR69371

150. Lysophospholipase L2 (2-acylglycerophosphoethanolamine, n-C18:1), EC 3.1.1.5
   2-Acyl-sn-glycero-3-phosphoethanolamine (n-C18:1) + H2O -> sn-Glycero-3-phosphoethanolamine + H+ + octadecenoate (n-C18:1)  (cytosol)
   Genes: HMPREF1116_RS07710
   MetaNetX MNXR94220

151. Lysophospholipase L2 (2-acylglycerophosphoglycerol, n-C12:0), EC 3.1.1.5
   2-Acyl-sn-glycero-3-phosphoglycerol (n-C12:0) + H2O -> laurate + Glycerophosphoglycerol + H+  (cytosol)
   Genes: HMPREF1116_RS07710
   MetaNetX MNXR94221

152. Lysophospholipase L2 (2-acylglycerophosphoglycerol, n-C14:0), EC 3.1.1.5
   2-Acyl-sn-glycero-3-phosphoglycerol (n-C14:0) + H2O -> Glycerophosphoglycerol + H+ + tetradecanoate (n-C14:0)  (cytosol)
   Genes: HMPREF1116_RS07710
   MetaNetX MNXR94222

153. Lysophospholipase L2 (2-acylglycerophosphoglycerol, n-C14:1), EC 3.1.1.5
   2-Acyl-sn-glycero-3-phosphoglycerol (n-C14:1) + H2O -> Glycerophosphoglycerol + H+ + tetradecenoate (n-C14:1)  (cytosol)
   Genes: HMPREF1116_RS07710
   MetaNetX MNXR94223

154. Lysophospholipase L2 (2-acylglycerophosphoglycerol, n-C16:0), EC 3.1.1.5
   2-Acyl-sn-glycero-3-phosphoglycerol (n-C16:0) + H2O -> Glycerophosphoglycerol + H+ + Hexadecanoate (n-C16:0)  (cytosol)
   Genes: HMPREF1116_RS07710
   MetaNetX MNXR94224

155. Lysophospholipase L2 (2-acylglycerophosphoglycerol, n-C16:1), EC 3.1.1.5
   2-Acyl-sn-glycero-3-phosphoglycerol (n-C16:1) + H2O -> Glycerophosphoglycerol + H+ + Hexadecenoate (n-C16:1)  (cytosol)
   Genes: HMPREF1116_RS07710
   MetaNetX MNXR94225

156. Lysophospholipase L2 (2-acylglycerophosphoglycerol, n-C18:0), EC 3.1.1.5
   2-Acyl-sn-glycero-3-phosphoglycerol (n-C18:0) + H2O -> Glycerophosphoglycerol + H+ + octadecanoate (n-C18:0)  (cytosol)
   Genes: HMPREF1116_RS07710
   MetaNetX MNXR94226

157. Lysophospholipase L2 (2-acylglycerophosphoglycerol, n-C18:1), EC 3.1.1.5
   2-Acyl-sn-glycero-3-phosphoglycerol (n-C18:1) + H2O -> Glycerophosphoglycerol + H+ + octadecenoate (n-C18:1)  (cytosol)
   Genes: HMPREF1116_RS07710
   MetaNetX MNXR94227